Aromatic Compounds Degradation, Toluene Pathway in an organism or community that the file does not name
Subsystem of SRR9220704.asm1 (Gibbons-Lab/2021_microbiome_course_data), a genome-scale metabolic model of an organism or community that the file does not name. It holds 10 reactions and 1 gene.
The model file names no subsystems; reactions are grouped by the subsystem or pathway that their identifiers have in BiGG, VMH, KEGG or MetaCyc, so a group may be only a fragment of its pathway.

- H+ + Nicotinamide adenine dinucleotide - reduced + O2 + P-methyltoluene => 4-methylbenzyl alcohol + H2O + Nicotinamide adenine dinucleotide in the cytosol. Toluene monooxygenase  pWW0 (EC 1.14.13.-), no gene assigned.
- 4-methylbenzyl alcohol + Nicotinamide adenine dinucleotide => P-methylbenzaldehyde + H+ + Nicotinamide adenine dinucleotide - reduced in the cytosol. Benzyl alcohol dehydrogenase (EC 1.1.1.21, 1.1.1.90), no gene assigned.
- P-methylbenzaldehyde + H2O + Nicotinamide adenine dinucleotide => 2 H+ + Nicotinamide adenine dinucleotide - reduced + P-toluate in the cytosol. Benzaldehyde dehydrogenase (EC 1.2.1.28, 1.2.1.3, 1.2.1.7), no gene assigned.
- H+ + Nicotinamide adenine dinucleotide - reduced + O2 + P-toluate => Cis-1,2-Dihydroxy-4-methylcyclohexa-3,5-diene-1-carboxylate + Nicotinamide adenine dinucleotide in the cytosol. Benzoate 1 2 dioxygenase (EC 1.14.12.-, 1.14.12.10), no gene assigned.
- Cis-1,2-Dihydroxy-4-methylcyclohexa-3,5-diene-1-carboxylate + Nicotinamide adenine dinucleotide => 4-Methylcatechol + CO2 + Nicotinamide adenine dinucleotide - reduced in the cytosol. 1 2 dihydrodihydroxybenzoate dehydrogenase (EC 1.3.1.67), no gene assigned.
- 4-Methylcatechol + O2 => H+ + 2-Hydroxy-5-methyl-cis,cis-muconic semialdehyde in the cytosol. Catechol 2 3 dioxygenase (EC 1.13.11.2), no gene assigned.
- H2O + 2-Hydroxy-5-methyl-cis,cis-muconic semialdehyde => 2-Hydroxy-cis-hex-2,4-dienoate + Formate + H+ in the cytosol. 2 hydroxymuconic semi aldehyde  p xylene (EC 3.7.1.9), no gene assigned.
- 2-Hydroxy-cis-hex-2,4-dienoate + H2O => 4-Hydroxy-2-oxohexanoic acid in the cytosol. 2 oxopent 4 enoate hydratase p xylene (EC 4.2.1.132, 4.2.1.80), no gene assigned.
- 4-Hydroxy-2-oxohexanoic acid => Propanal + Pyruvate in the cytosol. 4-hydroxy-2-oxopentanoate aldolase(p-xylene) (EC 4.1.2.n4, 4.1.3.39, 4.1.3.43), encoded by k141_266_11.
- H+ + Nicotinamide adenine dinucleotide - reduced + O2 + Toluene => Benzyl alcohol + H2O + Nicotinamide adenine dinucleotide in the cytosol. Toluene monooxygenase  pWW0 (EC 1.14.13, 1.14.13.), no gene assigned.